A KEGG organism pathway
Organism: Enterobacter hormaechei CAV1176 (Prokaryotes > Bacteria > Enterobacteria > Enterobacter)
The steps and any description are KEGG's general ones. This genome's genes are matched to them by orthology.

Reactions:
- Methylphosphonate => alpha-D-Ribose 1-methylphosphonate 5-triphosphate. ATP + Methylphosphonate <=> alpha-D-Ribose 1-methylphosphonate 5-triphosphate + Adenine (R10185, EC 2.7.8.37). Catalysed by alpha-D-ribose 1-methylphosphonate 5-triphosphate synthase subunit PhnL: AB284_23305; alpha-D-ribose 1-methylphosphonate 5-triphosphate synthase subunit PhnI: AB284_23290; alpha-D-ribose 1-methylphosphonate 5-triphosphate synthase subunit PhnH: phnH (AB284_23285); alpha-D-ribose 1-methylphosphonate 5-triphosphate synthase subunit PhnG: AB284_23280.
- alpha-D-Ribose 1-methylphosphonate 5-triphosphate => alpha-D-Ribose 1-methylphosphonate 5-phosphate. alpha-D-Ribose 1-methylphosphonate 5-triphosphate + H2O <=> alpha-D-Ribose 1-methylphosphonate 5-phosphate + Diphosphate (R10186, EC 3.6.1.63). Catalysed by alpha-D-ribose 1-methylphosphonate 5-triphosphate diphosphatase: AB284_23310.
- alpha-D-Ribose 1-methylphosphonate 5-phosphate => Methane + alpha-D-Ribose 1,2-cyclic phosphate 5-phosphate. alpha-D-Ribose 1-methylphosphonate 5-phosphate + S-Adenosyl-L-methionine + Reduced acceptor <=> alpha-D-Ribose 1,2-cyclic phosphate 5-phosphate + Methane + L-Methionine + 5'-Deoxyadenosine + Acceptor (R10204, EC 4.7.1.1). Catalysed by alpha-D-ribose 1-methylphosphonate 5-phosphate C-P lyase: AB284_23295.
- alpha-D-Ribose 1,2-cyclic phosphate 5-phosphate => D-Ribose 1,5-bisphosphate. alpha-D-Ribose 1,2-cyclic phosphate 5-phosphate + H2O <=> D-Ribose 1,5-bisphosphate (R10205, EC 3.1.4.55). Catalysed by phosphoribosyl 1,2-cyclic phosphate phosphodiesterase: phnP (AB284_23325).
- 2-Aminoethylphosphonate => 2-Acetamidoethylphosphonate. Acetyl-CoA + 2-Aminoethylphosphonate <=> 2-Acetamidoethylphosphonate + CoA (R11479, EC 2.3.1.280). Catalysed by (aminoalkyl)phosphonate N-acetyltransferase / [protein]-L-lysine N-acetyltransferase: AB284_23320.

This pathway is Phosphonate and phosphinate metabolism - Enterobacter hormaechei CAV1176.
KEGG pathway ehm00440
Class: Metabolism > Metabolism of other amino acids

Natural products containing carbon-phosphorous bonds, so-called C-P compounds, are derivatives of phosphonate and phosphinate with substitution of alkyl group for hydrogen of phosphorus-hydrogen bonds. C-P compounds have been found in many organisms, but only protists and bacteria, mostly Actinobacteria, have biosynthetic capacity. A common reaction in the biosynthetic pathway is C-P bond forming reaction from phosphoenolpyruvate (PEP) to phosphonopyruvate (PnPy) catalyzed by PEP phosphomutase. 2-Aminoethylphosphonate (AEP) is the most abundant C-P compound in the natural world. AEP derivatives include phosphonoprotein, phosphonoglycan, and phosphonolipid. Other known C-P compounds are bioactive substances used in medicine (antibiotics) and agriculture (herbicide) such as fosfomycin, FR-33289, rhizocticin, and bialaphos.
